Vitamin B6 metabolism in Cyanobium gracile PCC 6307
Subsystem of KBase model GCF_000316515.1, a genome-scale metabolic model of Cyanobium gracile PCC 6307. It holds 7 reactions and 8 genes.
The model file names no subsystems; reactions are grouped by the subsystem or pathway that their identifiers have in BiGG, VMH, KEGG or MetaCyc, so a group may be only a fragment of its pathway.

1. pyridoxine 5'-phosphate synthase, EC 2.6.99.2
   1-deoxy-D-xylulose5-phosphate + 3-Amino-2-oxopropyl phosphate => 2 H2O + Phosphate + H+ + Pyridoxine phosphate  (cytosol)
   Genes: CYAGR_RS04230

2. Pyridoxine 5-phosphate:oxygen oxidoreductase (deaminating), EC 1.4.3.5
   O2 + Pyridoxine phosphate => Pyridoxal phosphate + H2O2  (cytosol)
   Genes: CYAGR_RS09370 and CYAGR_RS03990

3. D-erythrose 4-phosphate:NAD+ oxidoreductase, EC 1.2.1.72
   H2O + NAD + D-Erythrose4-phosphate => NADH + 2 H+ + 4-Phosphoerythronate  (cytosol)
   Genes: CYAGR_RS06785 and CYAGR_RS03240

4. Pyridoxamine-5'-phosphate:oxygen oxidoreductase (deaminating), EC 1.4.3.5
   H2O + O2 + Pyridoxamine phosphate => NH3 + Pyridoxal phosphate + H2O2  (cytosol)
   Genes: CYAGR_RS09370 and CYAGR_RS03990

5. NAD-dependent threonine 4-phosphate dehydrogenase, EC 1.1.1.262
   NAD + 4-(Phosphonooxy)-threonine <=> NADH + H+ + 2-Amino-3-oxo-4-phosphonooxybutyrate  (cytosol)
   Genes: CYAGR_RS10945

6. O-Phospho-4-hydroxy-L-threonine phospho-lyase (adding water), EC 4.2.3.1
   H2O + 4-(Phosphonooxy)-threonine => Phosphate + 4-Hydroxy-L-threonine  (cytosol)
   Genes: CYAGR_RS03375 and CYAGR_RS11265

7. Pyridoxal 5-phosphate synthase
   L-Glutamine + Glyceraldehyde3-phosphate + D-Ribulose5-phosphate => 3 H2O + Phosphate + Pyridoxal phosphate + L-Glutamate + H+  (cytosol)

Genes: CYAGR_RS04230, CYAGR_RS06785, CYAGR_RS03240, CYAGR_RS09370, CYAGR_RS03990, CYAGR_RS10945, CYAGR_RS03375, CYAGR_RS11265